Lactobacillus floricola DSM 23037 = JCM 16512 (Tjmoutinho/Lactobacillus): Valine, leucine and isoleucine degradation
Organism: Holzapfeliella floricola DSM 23037 = JCM 16512
3 reactions and 2 genes.
The model file names no subsystems; reactions are grouped by the subsystem or pathway that their identifiers have in BiGG, VMH, KEGG or MetaCyc, so a group may be only a fragment of its pathway.

- 2-Oxoglutarate + L-Isoleucine <-> L-Glutamate + 3MOP in the cytosol. L-Isoleucine:2-oxoglutarate aminotransferase (EC 2.6.1.42), encoded by 1423744_._3_._peg_._2013 or 1423744_._3_._peg_._2014.
- 2-Oxoglutarate + L-Valine <-> L-Glutamate + 3-Methyl-2-oxobutanoate in the cytosol. L-Valine:2-oxoglutarate aminotransferase (EC 2.6.1.42, 2.6.1.6), encoded by 1423744_._3_._peg_._2013 or 1423744_._3_._peg_._2014.
- 2-Oxoglutarate + L-Leucine <-> L-Glutamate + 4MOP in the cytosol. L-Leucine:2-oxoglutarate aminotransferase (EC 2.6.1.42, 2.6.1.6, 2.6.1.67), encoded by 1423744_._3_._peg_._2013 or 1423744_._3_._peg_._2014.

Genes: 1423744_._3_._peg_._2013, 1423744_._3_._peg_._2014